One subsystem of AGORA2 Helicobacter pylori Lithuania75, a genome-scale metabolic model of Helicobacter pylori Lithuania75, version 2.01: 8 reactions and 11 genes.
Reactions are grouped by the subsystem they have in other AGORA2 strains.

1. Phosphoacetylglucosamine Mutase, EC 5.4.2.3
   N-acetyl-D-glucosamine 6-phosphate(2-) ⇌ N-Acetyl-D-glucosamine 1-phosphate  (cytoplasm)
   Genes: WP_001172256.1 or HPLT_RS05690

2. UDP-N-Acetylglucosamine Diphosphorylase, EC 2.7.7.23
   N-Acetyl-D-glucosamine 1-phosphate + H+ + UTP → Diphosphate + UDP-N-acetyl-alpha-D-glucosamine(2-)  (cytoplasm)
   Genes: 907237.3.681_5_4.peg

3. UDP-N-Acetylglucosamine 4-Epimerase, EC 5.1.3.7
   UDP-N-acetyl-alpha-D-glucosamine(2-) ⇌ UDP-N-acetyl-D-galactosamine(2-)  (cytoplasm)
   Genes: HPLT_RS05230 or WP_001186067.1

4. UDP-N-acetylglucosamine acyltransferase, EC 2.3.1.129
   (R)-3-Hydroxytetradecanoyl-[acyl-carrier protein] + UDP-N-acetyl-alpha-D-glucosamine(2-) ⇌ acyl carrier protein + UDP-3-O-(3-hydroxytetradecanoyl)-N-acetylglucosamine  (cytoplasm)
   Genes: WP_000034068.1 or HPLT_RS06690

5. UDP-N-acetylglucosamine 1-carboxyvinyltransferase (EC 2.5.1.7)
   Phosphoenolpyruvate + UDP-N-acetyl-alpha-D-glucosamine(2-) ⇌ phosphate + UDP-N-acetyl-3-O-(1-carboxyvinyl)-D-glucosamine  (cytoplasm)
   Genes: WP_000346565.1 or HPLT_RS03145

6. CMP Sialic Acid Synthase, EC 2.7.7.43
   N-acetylneuraminate + CTP → CMP-N-acetyl-beta-neuraminate(2-) + Diphosphate  (cytoplasm)
   Genes: HPLT_RS01630

7. UDPglucosamine 4-epimerase
   UDP-glucosamine ⇌ UDP-galactosamine  (cytoplasm)
   Genes: WP_001186067.1 or HPLT_RS05230

8. Glutamine-Fructose-6-Phosphate Transaminase, EC 2.6.1.16
   D-Fructose 6-phosphate + L-glutamine → D-Glucosamine 6-phosphate + L-glutamate  (cytoplasm)
   Genes: 907237.3.1525.peg

Subsystem: Aminosugar metabolism